One subsystem of AA3 (Toepfer-Lab/C7-maize-syncom), a genome-scale metabolic model of an organism or community that the file does not name: 24 reactions and 39 genes.
The model file names no subsystems; reactions are grouped by the subsystem or pathway that their identifiers have in BiGG, VMH, KEGG or MetaCyc, so a group may be only a fragment of its pathway.

reaction | equation | compartment | EC | gene rule | PMID
Alcohol dehydrogenase (ethanol, NADP) | Ethanol + NADP+ <-> Acetaldehyde + H+ + NADPH | cytosol | 1.1.1.1, 1.1.1.184, 1.1.1.2, 1.1.1.21, 1.1.1.71 | WP_079236058.1 or WP_079237856.1 | -
Enolase | D-Glycerate 2-phosphate <-> H2O + Phosphoenolpyruvate | cytosol | 4.2.1.11 | WP_079238228.1 or WP_079238360.1 | -
Pyruvate kinase | ADP + H+ + Phosphoenolpyruvate -> ATP + Pyruvate | cytosol | 2.7.1.40 | WP_079235781.1 or WP_079236141.1 | -
Pyruvate dehydrogenase | CoA + NAD+ + Pyruvate -> Acetyl-CoA + CO2 + NADH | cytosol | 1.2.1.51, 1.2.4.1, 1.8.1.4, 2.3.1.12 | WP_079236228.1 or (WP_079235785.1 and WP_079235865.1) or (WP_079235866.1 and WP_079237929.1) or (WP_079236228.1 and WP_079237929.1) | -
Glucose-1-phosphatase | D-Glucose 1-phosphate + H2O -> D-Glucose + Phosphate | cytosol | 3.1.3.10 | WP_079236885.1 or WP_079237438.1 | -
Aldose 1-epimerase (glucose) | D-Glucose (glc__bD_c) <-> D-Glucose (glc__D_c) | cytosol | - | WP_079238602.1 | -
Hexokinase (D-glucose:ATP) | ATP + D-Glucose -> ADP + D-Glucose 6-phosphate + H+ | cytosol | 2.7.1.1, 2.7.1.2 | WP_079235854.1 or WP_079236035.1 or WP_079237779.1 or WP_079238825.1 or WP_158521895.1 | -
Glucose-6-phosphate phosphatase | D-Glucose 6-phosphate + H2O -> D-Glucose + Phosphate | cytosol | 3.1.3.58, 3.1.3.9 | WP_079235854.1 or WP_079237438.1 | -
Glucose-6-phosphate isomerase | D-Glucose 6-phosphate <-> D-Fructose 6-phosphate | cytosol | 5.3.1.9 | WP_079236111.1 or WP_079236966.1 | -
Glucose 6 phosphate isomerase | Beta D glucose 6 phosphate <-> D-Fructose 6-phosphate | cytosol | 5.3.1.9 | WP_079236111.1 | -
Phosphofructokinase | ATP + D-Fructose 6-phosphate -> ADP + D-Fructose 1,6-bisphosphate + H+ | cytosol | 2.7.1.11 | WP_079237697.1 | -
Fructose-bisphosphate aldolase | D-Fructose 1,6-bisphosphate <-> Dihydroxyacetone phosphate + Glyceraldehyde 3-phosphate | cytosol | 4.1.2.13 | WP_079238383.1 | -
Triose-phosphate isomerase | Dihydroxyacetone phosphate <-> Glyceraldehyde 3-phosphate | cytosol | 5.3.1.1 | WP_079236117.1 or WP_079238700.1 or WP_079238907.1 | -
Glyceraldehyde-3-phosphate dehydrogenase | Glyceraldehyde 3-phosphate + NAD+ + Phosphate <-> 3-Phospho-D-glyceroyl phosphate + H+ + NADH | cytosol | 1.2.1.12, 1.2.1.59 | WP_079236118.1 or WP_079237070.1 or WP_079238477.1 | -
Glyceraldehyde-3-phosphate dehydrogenase (NAD(P)+) (phosphorylating) | 3-Phospho-D-glyceroyl phosphate + H+ + NADPH -> Glyceraldehyde 3-phosphate + NADP+ + Phosphate | cytosol | 1.2.1.13, 1.2.1.59 | WP_079238477.1 | -
Phosphoglycerate kinase | 3-Phospho-D-glycerate + ATP <-> 3-Phospho-D-glyceroyl phosphate + ADP | cytosol | 2.7.2.3 | WP_079236117.1 | -
Fructose-bisphosphatase | D-Fructose 1,6-bisphosphate + H2O -> D-Fructose 6-phosphate + Phosphate | cytosol | 3.1.3.11 | WP_079236885.1 or WP_079237069.1 | -
Glucose-1-phosphatase | D-Glucose 1-phosphate + H2O -> D-Glucose + Phosphate | periplasm | 3.1.3.10 | WP_079236004.1 | -
Glycine-cleavage complex | Dihydrolipolprotein H2S2X + NAD+ -> H+ + Lipoylprotein S2X + NADH | cytosol | 1.8.1.4 | - | -
Glucose-1-phosphate adenylyltransferase | ATP + D-Glucose 1-phosphate + H+ -> ADPglucose + Diphosphate | cytosol | 2.7.7.27 | WP_079236095.1 or WP_079237168.1 | -
Glucokinase/hexokinase (glc-A) | ATP + Alpha D-glucose -> ADP + Alpha-D-glucose 6 phosphate + H+ | cytosol | - | WP_158521895.1 | -
Phosphoglucomutase | D-Glucose 1-phosphate <-> Alpha-D-glucose 6 phosphate | cytosol | 5.4.2.2, 5.4.2.5 | WP_079236482.1 | -
Phosphoenolpyruvate carboxykinase (GTP) | GTP + Oxaloacetate -> CO2 + GDP + Phosphoenolpyruvate | cytosol | 4.1.1.32 | WP_079237071.1 | -
Phosphoglycerate mutase | D-Glycerate 2-phosphate <-> 3-Phospho-D-glycerate | cytosol | 5.4.2.1, 5.4.2.11, 5.4.2.12 | WP_079236090.1 or WP_079236355.1 or WP_079236725.1 or WP_079237255.1 | -

Genes: WP_079236058.1, WP_079237856.1, WP_079238228.1, WP_079238360.1, WP_079238383.1, WP_079236885.1, WP_079237069.1, WP_079237438.1, WP_079236004.1, WP_079236111.1, WP_079235854.1, WP_079238602.1, WP_079236118.1, WP_079237070.1, WP_079238477.1, WP_079236095.1, WP_079237168.1, WP_158521895.1, WP_079236035.1, WP_079237779.1, WP_079238825.1, WP_079236228.1, WP_079235785.1, WP_079235865.1, WP_079235866.1, WP_079237929.1, WP_079237071.1, WP_079237697.1, WP_079236482.1, WP_079236966.1, WP_079236117.1, WP_079236090.1, WP_079236355.1, WP_079236725.1, WP_079237255.1, WP_079235781.1, WP_079236141.1, WP_079238700.1, WP_079238907.1

Subsystem: Glycolysis / Gluconeogenesis